One subsystem of SRR22360844_bin.10 (ParkinsonLab/Chicken_microbiome), a genome-scale metabolic model of an organism or community that the file does not name: 3 reactions and 2 genes.
The model file names no subsystems; reactions are grouped by the subsystem or pathway that their identifiers have in BiGG, VMH, KEGG or MetaCyc, so a group may be only a fragment of its pathway.

- Pyruvate + CoA -> Acetyl-CoA + Formate in the cytosol. Acetyl-CoA:formate C-acetyltransferase (EC 2.3.1.54), encoded by k141_9168_1959_3746. KEGG R00212; MetaNetX MNXR102514.
- ATP + Acetate <-> ADP + Acetylphosphate in the cytosol. ATP:acetate phosphotransferase (EC 2.7.2.15, 2.7.2.1), encoded by k141_85964_4816_5991. KEGG R00315; MetaNetX MNXR95269.
- CoA + 2-Oxobutyrate -> Formate + Propionyl-CoA in the cytosol. propanoyl-CoA:formate C-propanoyltransferase (EC 2.3.1.54), encoded by k141_9168_1959_3746. KEGG R06987; MetaNetX MNXR102135.

Genes: k141_9168_1959_3746, k141_85964_4816_5991

Subsystem: (S)-lactate fermentation to propanoate, acetate and hydrogen